# Cardiolipin Biosynthesis CL(22:5(7Z,10Z,13Z,16Z,19Z)/18:0/20:5(5Z,8Z,11Z,14Z,17Z)/20:3(11Z,14Z,17Z)) (SMP0319535)

Organism: Mus musculus
Category: Metabolite Pathway / Metabolic

## Description
Cardiolipin (CL) is an important component of the inner mitochondrial membrane where it constitutes about 20% of the total lipid composition. It is essential for the optimal function of numerous enzymes that are involved in mitochondrial energy metabolism (Wikipedia). Cardiolipin biosynthesis occurs mainly in the mitochondria, but there also exists an alternative synthesis route for CDP-diacylglycerol that takes place in the endoplasmic reticulum. This second route may supplement this pathway. All membrane-localized enzymes are coloured dark green in the image. First, dihydroxyacetone phosphate (or glycerone phosphate) from glycolysis is used by the cytosolic enzyme glycerol-3-phosphate dehydrogenase [NAD(+)] to synthesize sn-glycerol 3-phosphate. Second, the mitochondrial outer membrane enzyme glycerol-3-phosphate acyltransferase esterifies an acyl-group to the sn-1 position of sn-glycerol 3-phosphate to form 1-acyl-sn-glycerol 3-phosphate (lysophosphatidic acid or LPA). Third, the enzyme 1-acyl-sn-glycerol-3-phosphate acyltransferase converts LPA into phosphatidic acid (PA or 1,2-diacyl-sn-glycerol 3-phosphate) by esterifying an acyl-group to the sn-2 position of the glycerol backbone. PA is then transferred to the inner mitochondrial membrane to continue cardiolipin synthesis. Fourth, magnesium-dependent phosphatidate cytidylyltransferase catalyzes the conversion of PA into CDP-diacylglycerol. Fifth, CDP-diacylglycerol--glycerol-3-phosphate 3-phosphatidyltransferase synthesizes phosphatidylglycerophosphate (PGP). Sixth, phosphatidylglycerophosphatase and protein-tyrosine phosphatase dephosphorylates PGP to form phosphatidylglycerol (PG). Last, cardiolipin synthase catalyzes the synthesis of cardiolipin by transferring a phosphatidyl group from a second CDP-diacylglycerol to PG. It requires a divalent metal cation cofactor.

## Proteins
Glycerol-3-phosphate dehydrogenase [NAD(+)], cytoplasmic (Gpd1, P13707); Glycerol-3-phosphate dehydrogenase [NAD(+)], cytoplasmic (Gpd1, Q5DTS5); 1-Acyl-sn-glycerol-3-phosphate acyltransferase epsilon (Agpat5, Q9D1E8); 1-acyl-sn-glycerol-3-phosphate acyltransferase epsilon (Agpat5, Q8CGN6); Phosphatidate cytidylyltransferase 2 (Cds2, Q99L43); Phosphatidate cytidylyltransferase 2 (Cds2, Q6NSU1); CDP-diacylglycerol--glycerol-3-phosphate 3-phosphatidyltransferase, mitochondrial (Pgs1, Q8BHF7); CDP-diacylglycerol--glycerol-3-phosphate 3-phosphatidyltransferase, mitochondrial (Pgs1, Q8R4R7); Phosphatidylglycerophosphatase and protein-tyrosine phosphatase 1 (Ptpmt1, Q66GT5); Phosphatidylglycerophosphatase and protein-tyrosine phosphatase 1 (Ptpmt1, Q9D622); Glycerol-3-phosphate acyltransferase; Cardiolipin synthase

## Genes in the diagram
Gpam, Crls1

## Metabolites
CDP-DG(22:5(7Z,10Z,13Z,16Z,19Z)/18:0); Clupanodonoyl-CoA; Coenzyme A; Cytidine monophosphate; Cytidine triphosphate; Dihydroxyacetone phosphate; Glycerol 3-phosphate; Hydrogen Ion; LysoPA(22:5(7Z,10Z,13Z,16Z,19Z)/0:0); NAD; NADH; PA(22:5(7Z,10Z,13Z,16Z,19Z)/18:0); PG(16:0/16:0); PGP(22:5(7Z,10Z,13Z,16Z,19Z)/18:0); Phosphate; Pyrophosphate; Stearoyl-CoA; Water

## Reactions among these elements
1. Dihydroxyacetone phosphate + NADH => Glycerol 3-phosphate + NAD; catalysed by Glycerol-3-phosphate dehydrogenase [NAD(+)], cytoplasmic (Gpd1)
2. Clupanodonoyl-CoA + Glycerol 3-phosphate => Coenzyme A + LysoPA(22:5(7Z,10Z,13Z,16Z,19Z)/0:0); catalysed by Glycerol-3-phosphate acyltransferase (Gpam)
3. LysoPA(22:5(7Z,10Z,13Z,16Z,19Z)/0:0) + Stearoyl-CoA => PA(22:5(7Z,10Z,13Z,16Z,19Z)/18:0) + Coenzyme A; catalysed by 1-Acyl-sn-glycerol-3-phosphate acyltransferase epsilon (Agpat5)
4. Cytidine triphosphate + PA(22:5(7Z,10Z,13Z,16Z,19Z)/18:0) => Pyrophosphate + CDP-DG(22:5(7Z,10Z,13Z,16Z,19Z)/18:0); catalysed by Phosphatidate cytidylyltransferase 2 (Cds2)
5. CDP-DG(22:5(7Z,10Z,13Z,16Z,19Z)/18:0) + Glycerol 3-phosphate => PGP(22:5(7Z,10Z,13Z,16Z,19Z)/18:0) + Cytidine monophosphate; catalysed by CDP-diacylglycerol--glycerol-3-phosphate 3-phosphatidyltransferase, mitochondrial (Pgs1)

## References
PMID 3027100, PMID 3755721, PMID 3015943, PMID 1721057, PMID 16682971, PMID 16141072